Tryptophan metabolism in Kluyvera ascorbata ATCC 33433
Subsystem of AGORA 1.03 Kluyvera ascorbata ATCC 33433, a genome-scale metabolic model of Kluyvera ascorbata ATCC 33433. It holds 13 reactions and 14 genes.

1. 5-Hydroxy-L-Tryptophan Decarboxy-Lyase, EC 4.1.1.28
   5-hydroxy-L-tryptophan + H+ => CO2 + serotonin(1+)  (cytosol)
   Genes: g.241367.CDS.3802

2. 5-Hydroxykynurenamine Decarboxy-Lyase, EC 4.1.1.28
   5-hydroxykynurenine + H+ => 5-Hydroxykynurenamine + CO2  (cytosol)
   Genes: g.241367.CDS.3802

3. Acetyl Coenzyme A C-Acetyltransferase, EC 2.3.1.9
   2 Acetyl-CoA <=> Acetoacetyl-CoA + CoA  (cytosol)
   Genes: (g.241367.CDS.2579 or g.241367.CDS.4156 or g.241367.CDS.2005) or (g.241367.CDS.3355 or g.241367.CDS.2579 or g.241367.CDS.4171 or g.241367.CDS.2005 or g.241367.CDS.4156)

4. anthranilate synthase, EC 4.1.3.27
   chorismate + L-glutamine => anthranilate + L-glutamate(1-) + H+ + pyruvate  (cytosol)
   Genes: (g.241367.CDS.1903 and g.241367.CDS.1655) or g.241367.CDS.4271

5. anthranilate phosphoribosyltransferase, EC 2.4.2.18
   anthranilate + 5-Phospho-alpha-D-ribose 1-diphosphate => Diphosphate + N-(5-Phospho-D-ribosyl)anthranilate  (cytosol)
   Genes: g.241367.CDS.1655

6. phosphoribosylanthranilate isomerase, EC 5.3.1.24
   N-(5-Phospho-D-ribosyl)anthranilate <=> 1-(2-Carboxyphenylamino)-1-deoxy-D-ribulose 5-phosphate  (cytosol)
   Genes: g.241367.CDS.1365

7. indole-3-glycerol-phosphate synthase, EC 4.1.1.48
   1-(2-Carboxyphenylamino)-1-deoxy-D-ribulose 5-phosphate + H+ => C-(3-Indolyl)-glycerol 3-phosphate + CO2 + H2O  (cytosol)
   Genes: g.241367.CDS.1365

8. tryptophan synthase (indoleglycerol phosphate), EC 4.2.1.20
   C-(3-Indolyl)-glycerol 3-phosphate + L-serine => Glyceraldehyde 3-phosphate + H2O + L-tryptophan  (cytosol)
   Genes: (g.241367.CDS.1502 and g.241367.CDS.1634) or g.241367.CDS.3569

9. L-Tryptophan Decarboxy-Lyase, EC 4.1.1.28
   H+ + L-tryptophan => CO2 + tryptaminium  (cytosol)
   Genes: g.241367.CDS.3802

10. Tryptophanase (L-tryptophan) irreversible
   H2O + L-tryptophan => Indole + Ammonium + pyruvate  (cytosol)
   Genes: g.241367.CDS.1212

11. tryptophan synthase (indole), EC 4.2.1.122, 4.2.1.20
   Indole + L-serine => H2O + L-tryptophan  (cytosol)
   Genes: (g.241367.CDS.1502 and g.241367.CDS.1634) or g.241367.CDS.3569

12. tryptophan synthase (indoleglycerol phosphate), EC 4.1.2.8, 4.2.1.20
   C-(3-Indolyl)-glycerol 3-phosphate => Glyceraldehyde 3-phosphate + Indole  (cytosol)
   Genes: (g.241367.CDS.1634 and g.241367.CDS.1502) or g.241367.CDS.3569

13. anthranilate synthase 2, EC 4.1.3.27
   chorismate + Ammonium => anthranilate + H2O + H+ + pyruvate  (cytosol)
   Genes: (g.241367.CDS.1903 and g.241367.CDS.1655) or g.241367.CDS.4271

Genes: g.241367.CDS.3802, g.241367.CDS.2579, g.241367.CDS.4156, g.241367.CDS.2005, g.241367.CDS.3355, g.241367.CDS.4171, g.241367.CDS.1655, g.241367.CDS.1903, g.241367.CDS.4271, g.241367.CDS.1365, g.241367.CDS.1212, g.241367.CDS.1502, g.241367.CDS.1634, g.241367.CDS.3569